Aminoacyl-tRNA biosynthesis in Geobacter sp. (strain FRC-32)
Subsystem of Path2Models BMID000000141124, a genome-scale metabolic model of Geobacter sp. (strain FRC-32). It holds 25 reactions and 29 genes.
The model assigns no subsystems; reactions are grouped by the KEGG pathway of their KEGG reaction, so a group may be only a fragment of its pathway. Arrows are two-way because the pipeline did not curate directions.

reaction | equation | compartment | EC | gene rule | PMID
MNXR55909_i: selenophosphate:L-seryl-tRNASec selenium transferase | H(+) + phosphate + L-selenocysteinyl-tRNA(Sec) <=> selenophosphate + L-seryl-tRNA(Sec) | intracellular | 2.9.1.1 | Geob_0561 | -
MNXR60695_i: L-serine:tRNASec ligase (AMP-forming) | H(+) + ATP + L-serine + tRNA(Sec) <=> diphosphate(3-) + AMP + L-seryl-tRNA(Sec) | intracellular | 6.1.1.11 | Geob_1192 | -
MNXR48752_i: L-glutamate:tRNA(Glu) ligase (AMP-forming) | ATP + L-glutamate + tRNA(Glu) <=> diphosphate(3-) + AMP + L-glutamyl-tRNA(Glu) | intracellular | 6.1.1.17, 6.1.1.24 | Geob_2921 | -
MNXR59559_i: Glu-tRNA(Gln):L-glutamine amido-ligase(ADP-forming) | H2O + ATP + L-glutamine zwitterion + L-glutamyl-tRNA(Glu) <=> 2 H(+) + ADP + L-glutamate + Gln-tRNA(Gln) + phosphate | intracellular | 6.3.5.7 | Geob_0380 or Geob_0381 or Geob_0382 | -
MNXR35885_i: L-Glutamine:tRNA(Gln) ligase (AMP-forming) | H(+) + diphosphate(3-) + AMP + Gln-tRNA(Gln) <=> ATP + L-glutamine zwitterion + tRNA(Gln) | intracellular | 6.1.1.18 | Geob_0558 | -
MNXR36000_i: Asp-tRNA(Asn):L-glutamine amido-ligase (ADP-forming) | H2O + ATP + L-glutamine zwitterion + L-aspartyl-tRNA(Asn) <=> 2 H(+) + ADP + L-glutamate + Asn-tRNA(Asn) + phosphate | intracellular | 6.3.5.6 | Geob_0380 or Geob_0381 or Geob_0382 | -
MNXR48605_i: L-Asparagine:tRNA(Asn) ligase (AMP-forming) | H(+) + diphosphate(3-) + AMP + Asn-tRNA(Asn) <=> L-asparagine zwitterion + ATP + tRNA(Asn) | intracellular | 6.1.1.22 | Geob_2294 | -
MNXR48610_i: L-Isoleucine:tRNA(Ile) ligase (AMP-forming) | H(+) + diphosphate(3-) + AMP + L-isoleucyl-tRNA(Ile) <=> L-isoleucine zwitterion + ATP + tRNA(Ile) | intracellular | 6.1.1.5 | Geob_0392 | -
MNXR48609_i: L-Histidine:tRNA(His) ligase (AMP-forming) | H(+) + diphosphate(3-) + AMP + L-histidyl-tRNA(His) <=> L-histidine zwitterion + ATP + tRNA(His) | intracellular | 6.1.1.21 | Geob_2622 | -
MNXR48614_i: L-Phenylalanine:tRNA(Ala) ligase (AMP-forming) | H(+) + diphosphate(3-) + AMP + L-phenylalanyl-tRNA(Phe) <=> ATP + tRNA(Phe) + L-phenylalanine | intracellular | 6.1.1.20 | Geob_3360 or Geob_3361 | -
MNXR48603_i: L-Arginine:tRNA(Arg) ligase (AMP-forming) | 2 H(+) + diphosphate(3-) + AMP + Arg-tRNA(Arg) <=> ATP + L-argininium(1+) + tRNA(Arg) | intracellular | 6.1.1.19 | Geob_2925 | -
MNXR55176_i: L-Cysteine:tRNA(Cys) ligase (AMP-forming) | H(+) + ATP + L-cysteine zwitterion + tRNA(Cys) <=> diphosphate(3-) + AMP + L-cysteinyl-tRNA(Cys) | intracellular | 6.1.1.16 | Geob_0551 | -
MNXR48608_i: glycine:tRNA(Gly) ligase (AMP-forming) | H(+) + diphosphate(3-) + AMP + glycyl-tRNA(Gly) <=> glycine + ATP + tRNA(Gly) | intracellular | 6.1.1.14 | Geob_1576 or Geob_1577 | -
MNXR55086_i: L-Aspartate:tRNA(Asp) ligase (AMP-forming) | ATP + L-aspartate(1-) + tRNA(Asp) <=> diphosphate(3-) + AMP + L-aspartyl-tRNA(Asn) | intracellular | 6.1.1.12, 6.1.1.23 | Geob_2661 | -
MNXR48615_i: L-Serine:tRNA(Ser) ligase (AMP-forming) | H(+) + diphosphate(3-) + AMP + L-seryl-tRNA(Ser) <=> ATP + L-serine + tRNA(Ser) | intracellular | 6.1.1.11 | Geob_1192 | -
MNXR48613_i: L-Methionine:tRNAMet ligase (AMP-forming) | H(+) + diphosphate(3-) + AMP + Met-tRNA(Met) <=> ATP + L-methionine zwitterion + tRNA(Met) | intracellular | 6.1.1.10 | Geob_2149 | -
MNXR50045_i: L-Valine:tRNAVal ligase (AMP-forming) | H(+) + diphosphate(3-) + AMP + L-valyl-tRNA(Val) <=> L-valine zwitterion + ATP + tRNA(Val) | intracellular | 6.1.1.9 | Geob_3082 | -
MNXR39686_i: L-Alanine:tRNA(Ala) ligase (AMP-forming) | H(+) + diphosphate(3-) + AMP + Ala-tRNA(Ala) <=> ATP + L-alanine zwitterion + tRNA(Ala) | intracellular | 6.1.1.7 | Geob_1118 | -
MNXR55679_i: L-Lysine:tRNALys ligase (AMP-forming) | H(+) + ATP + L-lysinium(1+) + MNXM95609 <=> diphosphate(3-) + AMP + L-lysyl-tRNA(Lys) | intracellular | 6.1.1.6 | Geob_2094 or Geob_2782 | -
MNXR48611_i: L-Leucine:tRNA(Leu) ligase (AMP-forming) | H(+) + diphosphate(3-) + AMP + Leu-tRNA(Leu) <=> L-leucine zwitterion + ATP + tRNA(Leu) | intracellular | 6.1.1.4 | Geob_2171 | -
MNXR48616_i: L-Threonine:tRNA(Thr) ligase (AMP-forming) | H(+) + diphosphate(3-) + AMP + L-threonyl-tRNA(Thr) <=> L-threonine zwitterion + ATP + tRNA(Thr) | intracellular | 6.1.1.3 | Geob_3365 | -
MNXR48617_i: L-Tryptophan -tRNA(Trp) ligase (AMP-forming) | H(+) + diphosphate(3-) + AMP + L-tryptophyl-tRNA(Trp) <=> ATP + tRNA(Trp) + L-tryptophan zwitterion | intracellular | 6.1.1.2 | Geob_3016 | -
MNXR39679_i: L-Tyrosine:tRNA(Tyr) ligase (AMP-forming) | H(+) + diphosphate(3-) + AMP + L-tyrosyl-tRNA(Tyr) <=> ATP + L-tyrosine zwitterion + tRNA(Tyr) | intracellular | 6.1.1.1 | Geob_3588 | -
MNXR39691_i: L-proline:tRNA(Pro) ligase (AMP-forming) | H(+) + diphosphate(3-) + AMP + L-prolyl-tRNA(Pro) <=> L-proline + ATP + tRNA(Pro) | intracellular | 6.1.1.15 | Geob_2401 | -
MNXR55425_i: 10-Formyltetrahydrofolate:L-methionyl-tRNA N-formyltransferase | (6S)-5,6,7,8-tetrahydrofolate + N-formylmethionyl-tRNA(fMet) <=> 10-formyltetrahydrofolate(2-) + Met-tRNA(Met) | intracellular | 2.1.2.9 | Geob_0952 or Geob_1550 | -

Genes: Geob_0561, Geob_0952, Geob_1550, Geob_2921, Geob_0392, Geob_2294, Geob_2622, Geob_3360, Geob_3361, Geob_2925, Geob_0558, Geob_0551, Geob_1576, Geob_1577, Geob_2661, Geob_1192, Geob_2149, Geob_3082, Geob_1118, Geob_2094, Geob_2782, Geob_2171, Geob_3365, Geob_3016, Geob_3588, Geob_2401, Geob_0380, Geob_0381, Geob_0382